mcadre_results (LewisLabUCSD/iCHO3K): Lysine Metabolism
Organism: Homo sapiens
12 reactions and 8 genes.

- 2-Oxoadipate + CoA + NAD+ => CO2 + Glutaryl-CoA + NADH in the mitochondrion. 2-Oxoadipate:lipoamde 2-oxidoreductase(decarboxylating and acceptor-succinylating) (mitochondria) (EC 1.2.1.52, 1.2.4.2, 1.8.1.4), encoded by (OGDH) and (DLD and PDHX) and (DLST) or (OGDH) and (DLD and PDHX) and (DLST).
- H2O + H+ + 2,3,4,5-Tetrahydropyridine-2-carboxylate => L-2-Aminoadipate 6-semialdehyde in the cytosol. AAPSAS, no gene assigned.
- L-2-Aminoadipate 6-semialdehyde + H2O + NAD+ => L-2-Aminoadipate + 2 H+ + NADH in the cytosol. L-aminoadipate-semialdehyde dehydrogenase (NADH) (EC 1.2.1.31), no gene assigned.
- L-2-Aminoadipate [cytosol] + 2-Oxoglutarate [mitochondrion] <=> L-2-Aminoadipate [mitochondrion] + 2-Oxoglutarate [cytosol]. L-2-aminoadipate shuttle (cytosol/mitochondria), encoded by SLC25A21.
- L-2-Aminoadipate + 2-Oxoglutarate => 2-Oxoadipate + L-Glutamate in the cytosol. 2-aminoadipate transaminase, irreversible, encoded by (AADAT) or (AADAT).
- H2O + L-Lysine + O2 => 6-Amino-2-oxohexanoate + Hydrogen peroxide + Ammonium in the peroxisome. L-lysine oxidase, peroxisomal (EC 1.4.3.14), no gene assigned.
- 6-Amino-2-oxohexanoate => delta1-Piperideine-2-carboxylate + H2O in the peroxisome. PPD2CSPp, no gene assigned.
- delta1-Piperideine-2-carboxylate + H+ + NADH => L-Pipecolate + NAD+ in the peroxisome. delta1-piperideine-2-carboxylate reductase, perixosomal (EC 1.5.1.1, 1.5.1.21), no gene assigned.
- L-Pipecolate + O2 => Hydrogen peroxide + H+ + 2,3,4,5-Tetrahydropyridine-2-carboxylate in the peroxisome. L-pipecolate oxidase, peroxisomal (EC 1.5.3.7), encoded by PIPOX.
- 2-Oxoglutarate + H+ + L-Lysine + NADPH => H2O + NADP+ + L-Saccharopine in the mitochondrion. saccharopine dehydrogenase (NADP, L-lysine forming), mitochondrial (EC 1.5.1.8), encoded by AASS.
- H2O + NADP+ + L-Saccharopine => L-2-Aminoadipate 6-semialdehyde + L-Glutamate + H+ + NADPH in the mitochondrion. saccharopine dehydrogenase (NAD, L-glutamate forming), mitochondrial (EC 1.5.1.10, 1.5.1.9), encoded by AASS.
- L-2-Aminoadipate 6-semialdehyde + H2O + NAD+ => L-2-Aminoadipate + 2 H+ + NADH in the mitochondrion. L-aminoadipate-semialdehyde dehydrogenase (NADH), mitochondrial (EC 1.2.1.31), no gene assigned.